GintestinalisAssemblageBGS_B (maureencarey/paradigm): Reactions with no subsystem
Organism: an organism or community that the file does not name
71 reactions and 30 genes.

1. Glutaredoxin reductase, EC 1.8.4.2
   Glutaredoxin (oxidized) + 2 Reduced glutathione -> Glutaredoxin (reduced) + Oxidized glutathione  (cytosol)
   Genes: GSB_2013-t26_1-p1

2. Ceramide 1 hydroxylase  24C
   Ceramide 1 Sphinganinen C240 + H+ + Nicotinamide adenine dinucleotide phosphate - reduced + O2 -> Ceramide 2 Phytosphingosinen C240 + H2O + Nicotinamide adenine dinucleotide phosphate  (cytosol)
   Genes: GSB_152232-t26_1-p1

3. F4H2O
   2 Coenzyme ferredoxin 420-2 (reduced) + O2 -> 2 Coenzyme ferredoxin 420-2 (oxidized) + 2 H2O  (cytosol)
   Genes: GSB_10358-t26_1-p1

4. NADH oxidase, EC 1.6.3.1, 1.6.3.3
   H+ + Nicotinamide adenine dinucleotide - reduced + O2 -> Hydrogen peroxide + Nicotinamide adenine dinucleotide  (cytosol)
   Genes: GSB_16125-t26_1-p1

5. Flavodoxin reductase (NADPH), EC 1.19.1.1
   Flavodoxin (oxidized) - obsolete + H+ + Nicotinamide adenine dinucleotide phosphate - reduced -> Flavodoxin (reduced) - obsolete + Nicotinamide adenine dinucleotide phosphate  (cytosol)
   Genes: GSB_10450-t26_1-p1

6. Phosphatidylglycerol synthase (Saureus)
   0.02 CDPdiacylglycerol (Saureus) + Glycerol 3-phosphate -> CMP + H+ + 0.02 Phosphatidylglycerophosphate (Saureus)  (cytosol)
   Genes: GSB_7259-t26_1-p1

7. Ceramide 1 hydroxylase  26C
   Ceramide 1 Sphinganinen C260 + H+ + Nicotinamide adenine dinucleotide phosphate - reduced + O2 -> Ceramide 2 Phytosphingosinen C260 + H2O + Nicotinamide adenine dinucleotide phosphate  (cytosol)
   Genes: GSB_152232-t26_1-p1

8. Transketolase 2
   D-Erythrose 4-phosphate + D-Xylulose 5-phosphate -> Beta-D-Fructose 6-phosphate + Glyceraldehyde 3-phosphate  (cytosol)
   Genes: GSB_9704-t26_1-p1

9. Phosphofructokinase
   ATP + Beta-D-Fructose 6-phosphate -> ADP + Beta-D-Fructose 1,6-bisphosphate + H+  (cytosol)
   Genes: GSB_14993-t26_1-p1

10. Phosphoethanolamine lipid IVa transport via vector periplasm to extracellular
   Periplasmic lipid A binding protein + 1' Phosphoethanolamin lipidIVa -> 1' Phosphoethanolamin lipidIVa  (extracellular space)
   Genes: GSB_3470-t26_1-p1 or GSB_8227-t26_1-p1

11. 3-oxoacyl-[acyl-carrier-protein] reductase ((11Z)-n-C18:1)
   3-oxo-cis-vacc-11-enoyl-[acyl-carrier protein] + Nicotinamide adenine dinucleotide phosphate - reduced -> (R)-3-hydroxy-cis-vacc-11-enoyl-[acyl-carrier protein] + Nicotinamide adenine dinucleotide phosphate  (cytosol)
   Genes: GSB_92729-t26_1-p1

12. 3-oxoacyl-[acyl-carrier-protein] synthase (n-C12:0)
   Decanoyl-ACP (n-C10:0ACP) + Malonyl-[acyl-carrier protein] -> 3-Oxododecanoyl-[acyl-carrier protein] + Acyl carrier protein + CO2  (cytosol)
   Genes: GSB_92729-t26_1-p1

13. Long-chain-fatty-acid-[acyl-carrier-protein] ligase (18:1(11Z))
   Acyl carrier protein + ATP + Octadecenoate (n-C18:1) -> AMP + H+ + Cis-octadec-11-enoyl-[acyl-carrier protein] (n-C18:1) + Diphosphate  (cytosol)
   Genes: GSB_9062-t26_1-p1

14. Long-chain-fatty-acid-[acyl-carrier-protein] ligase (18:0)
   Acyl carrier protein + ATP + Octadecanoate (n-C18:0) -> AMP + H+ + Octadecanoyl-ACP (n-C18:0ACP) + Diphosphate  (cytosol)
   Genes: GSB_9062-t26_1-p1

15. Long-chain-fatty-acid-[acyl-carrier-protein] ligase (18:1(9Z))
   Acyl carrier protein + ATP + Octadecenoate (18:1(9Z)) -> AMP + H+ + Cis-octadec-9-enoyl-[acyl-carrier protein] ((9Z)-n-C18:1) + Diphosphate  (cytosol)
   Genes: GSB_9062-t26_1-p1

16. Long-chain-fatty-acid-[acyl-carrier-protein] ligase (14:0)
   Acyl carrier protein + ATP + Tetradecanoate (n-C14:0) -> AMP + H+ + Myristoyl-ACP (n-C14:0ACP) + Diphosphate  (cytosol)
   Genes: GSB_9062-t26_1-p1

17. 3-oxoacyl-[acyl-carrier-protein] synthase (n-C16:0)
   Malonyl-[acyl-carrier protein] + Myristoyl-ACP (n-C14:0ACP) -> 3-Oxohexadecanoyl-[acyl-carrier protein] + Acyl carrier protein + CO2  (cytosol)
   Genes: GSB_92729-t26_1-p1

18. Long-chain-fatty-acid-[acyl-carrier-protein] ligase (16:0)
   Acyl carrier protein + ATP + Hexadecanoate (n-C16:0) -> AMP + H+ + Palmitoyl-ACP (n-C16:0ACP) + Diphosphate  (cytosol)
   Genes: GSB_9062-t26_1-p1

19. 3-oxoacyl-[acyl-carrier-protein] synthase (n-C18:0)
   Malonyl-[acyl-carrier protein] + Palmitoyl-ACP (n-C16:0ACP) -> 3-Oxooctadecanoyl-[acyl-carrier protein] + Acyl carrier protein + CO2  (cytosol)
   Genes: GSB_92729-t26_1-p1

20. Long-chain-fatty-acid-[acyl-carrier-protein] ligase (16:1(9Z))
   Acyl carrier protein + ATP + Hexadecenoate (n-C16:1) -> AMP + H+ + Cis-hexadec-9-enoyl-[acyl-carrier protein] (n-C16:1) + Diphosphate  (cytosol)
   Genes: GSB_9062-t26_1-p1

21. Deoxyhypusine synthase  cytosolicmitochondrial
   H2O + Ubiquinone 6 + Spermidine -> 1 3 Diaminopropane + 4-Aminobutanal + Ubiquinol 6  (cytosol)
   Genes: GSB_15535-t26_1-p1

22. Phosphatidylserine decarboxylase  yeast specific  vacuolar
   H+ + 0.01 Phosphatidylserine yeast specific -> CO2 + 0.01 Phosphatidylethanolamine yeast specific  (cytosol)
   Genes: GSB_151020-t26_1-p1

23. ATP:dGDP phosphotransferase, mitochondria
   ATP + DGDP + H+ -> ADP + DGTP  (cytosol)
   Genes: GSB_11301-t26_1-p1

24. Chlorophyllide a transport via ABC system, thylakoid lumen
   ATP + H2O -> ADP + Chlorophyllide a + H+ + Phosphate  (cytosol)
   Genes: GSB_115052-t26_1-p1

25. Chlorophyllide a transport via ABC system, thylakoid lumen
   ATP + Chlorophyllide a + H2O -> ADP + H+ + Phosphate  (cytosol)
   Genes: GSB_115052-t26_1-p1

26. D-Glucitol:NADP+ 1-oxidoreductase
   Nicotinamide adenine dinucleotide phosphate + D-Sorbitol -> Alpha-D-glucose + H+ + Nicotinamide adenine dinucleotide phosphate - reduced  (cytosol)
   Genes: GSB_7260-t26_1-p1

27. Malate dehydrogenase (NADP+)
   H+ + Nicotinamide adenine dinucleotide phosphate - reduced + Oxaloacetate -> L-Malate + Nicotinamide adenine dinucleotide phosphate  (cytosol)
   Genes: GSB_3331-t26_1-p1

28. 3-oxoacyl-[acyl-carrier-protein] synthase (n-C10:0)
   Malonyl-[acyl-carrier protein] + Octanoyl-ACP (n-C8:0ACP) -> 3-Oxodecanoyl-[acyl-carrier protein] + Acyl carrier protein + CO2  (cytosol)
   Genes: GSB_92729-t26_1-p1

29. L-lactate dehydrogenase (cytochrome)
   2 Ferricytochrome c + L-Lactate -> 2 Ferrocytochrome c C42H53FeN8O6S2 + 2 H+ + Pyruvate  (cytosol)
   Genes: GSB_17116-t26_1-p1

30. Pyruvate synthase
   Coenzyme A + 2 Oxidized ferredoxin + 3 H+ + Pyruvate -> Acetyl-CoA + CO2 + 2 Reduced ferredoxin  (cytosol)
   Genes: GSB_17063-t26_1-p1

31. Acetyl-CoA:glycine C-acetyltransferase
   Acetyl-CoA + Glycine -> L-2-Amino-3-oxobutanoate + Coenzyme A + H+  (cytosol)
   Genes: GSB_150789-t26_1-p1

32. 3-oxoacyl-[acyl-carrier-protein] synthase (n-C6:0)
   Butyryl-ACP (n-C4:0ACP) + Malonyl-[acyl-carrier protein] -> 3-Oxohexanoyl-[acyl-carrier protein] + Acyl carrier protein + CO2  (cytosol)
   Genes: GSB_92729-t26_1-p1

33. 3-oxoacyl-[acyl-carrier-protein] synthase (n-C8:0)
   Hexanoyl-ACP (n-C6:0ACP) + Malonyl-[acyl-carrier protein] -> 3-Oxooctanoyl-[acyl-carrier protein] + Acyl carrier protein + CO2  (cytosol)
   Genes: GSB_92729-t26_1-p1

34. OHPHM6n
   2-Octaprenyl-6-hydroxyphenol (5 repeating units) + S-Adenosyl-L-methionine -> 2-Octaprenyl-6-methoxyphenol (5 repeating units) + S-Adenosyl-L-homocysteine + H+  (cytosol)
   Genes: GSB_14842-t26_1-p1

35. Dolichyl-diphosphooligosaccharide-protein glycotransferase
   Asn X Ser FSLASH Thr l + PP-Dol(-a1)GlcNAc(4-b1)GlcNAc(4-b1)Man[(6-a1)Man[(6-a1)Man(2-a1)Man](3-a1)Man(2-a1)Man](3-a1)Man(2-a1)Man(2-a1)Man(3-a1)Glc(3-a1)Glc(2-a1)Glc -> Asn(-b1)GlcNAc(4-b1)GlcNAc(4-b1)Man[(6-a1)Man[(6-a1)Man(2-a1)Man](3-a1)Man(2-a1)Man](3-a1)Man(2-a1)Man(2-a1)Man(3-a1)Glc(3-a1)Glc(2-a1)Glc + Dolichyl diphosphate + 3 H+  (cytosol)
   Genes: GSB_137685-t26_1-p1

36. 3-oxoacyl-[acyl-carrier-protein] synthase (n-C14:0)
   Dodecanoyl-ACP (n-C12:0ACP) + Malonyl-[acyl-carrier protein] -> 3-Oxotetradecanoyl-[acyl-carrier protein] + Acyl carrier protein + CO2  (cytosol)
   Genes: GSB_92729-t26_1-p1

37. 3 Nitrotyramine oxygen oxidoreductase deaminating  flavin containing   periplasm
   3 Nitrotyramine + H2O + O2 -> 4 Hydroxy 3 Nitro Phenylacetaldehyde + Hydrogen peroxide + Ammonium  (extracellular space)
   Genes: GSB_12820-t26_1-p1

38. Phosphoglycerate kinase, chloroplast
   3-Phospho-D-glyceroyl phosphate + ADP -> 3-Phospho-D-glycerate + ATP  (cytosol)
   Genes: GSB_90872-t26_1-p1

39. Phosphoglycerate mutase, flagellar
   3-Phospho-D-glycerate -> D-Glycerate 2-phosphate  (cytosol)
   Genes: GSB_8822-t26_1-p1

40. Phosphoglycerate mutase, mitochondria
   3-Phospho-D-glycerate -> D-Glycerate 2-phosphate  (cytosol)
   Genes: GSB_8822-t26_1-p1

41. Beta-ketoacyl-ACP synthase
   Acetyl-ACP + Malonyl-[acyl-carrier protein] -> Acyl carrier protein + Acetoacetyl-ACP + CO2  (cytosol)
   Genes: GSB_92729-t26_1-p1

42. 3-oxoacyl-[acyl-carrier-protein] reductase (n-C4:0)
   Acetoacetyl-ACP + H+ + Nicotinamide adenine dinucleotide phosphate - reduced -> (R)-3-Hydroxybutanoyl-[acyl-carrier protein] + Nicotinamide adenine dinucleotide phosphate  (cytosol)
   Genes: GSB_92729-t26_1-p1

43. ATP:GDP phosphotransferase, mitochondria
   ATP + GDP + H+ -> ADP + GTP  (cytosol)
   Genes: GSB_11301-t26_1-p1

44. Starch synthase (300 glc units) (chloroplast)
   300 ADPglucose + H2O -> 300 ADP + 300 H+ + Starch n=300 repeat units (80 repeat units amylose, 220 repeat units amylopectin, corresponds to maize starch)  (cytosol)
   Genes: GSB_15823-t26_1-p1

45. Degradation of starch300 by phosphorylase, amylase, dextrinase, maltase (chloroplast), 1:3 glc-A:g1p (light-dep rxn)
   74 H2O + 225 Phosphate + Starch n=300 repeat units (80 repeat units amylose, 220 repeat units amylopectin, corresponds to maize starch) -> 75 Alpha-D-glucose + 225 D-Glucose 1-phosphate  (cytosol)
   Genes: GSB_6226-t26_1-p1

46. Degradation of starch300 by phosphorylase, amylase, dextrinase, maltase (chloroplast), 1:3 glc-B:g1p (light-dep rxn)
   74 H2O + 225 Phosphate + Starch n=300 repeat units (80 repeat units amylose, 220 repeat units amylopectin, corresponds to maize starch) -> 225 D-Glucose 1-phosphate + 75 D-Glucose  (cytosol)
   Genes: GSB_6226-t26_1-p1

47. Degradation of starch300 by phosphorylase, amylase, dextrinase, maltase (chloroplast), 1:5 glc-A:g1p (dark-dep rxn)
   49 H2O + 250 Phosphate + Starch n=300 repeat units (80 repeat units amylose, 220 repeat units amylopectin, corresponds to maize starch) -> 50 Alpha-D-glucose + 250 D-Glucose 1-phosphate  (cytosol)
   Genes: GSB_6226-t26_1-p1

48. Degradation of starch300 by phosphorylase, amylase, dextrinase, maltase (chloroplast), 1:5 glc-B:g1p (dark-dep rxn)
   49 H2O + 250 Phosphate + Starch n=300 repeat units (80 repeat units amylose, 220 repeat units amylopectin, corresponds to maize starch) -> 250 D-Glucose 1-phosphate + 50 D-Glucose  (cytosol)
   Genes: GSB_6226-t26_1-p1

49. Alcohol dehydrogenase (ethanol, NADP), chloroplast
   Acetaldehyde + H+ + Nicotinamide adenine dinucleotide phosphate - reduced -> Ethanol + Nicotinamide adenine dinucleotide phosphate  (cytosol)
   Genes: GSB_7260-t26_1-p1

50. Phosphatidylserine decarboxylase  yeast specific  Golgi
   H+ + 0.01 Phosphatidylserine yeast specific -> CO2 + 0.01 Phosphatidylethanolamine yeast specific  (cytosol)
   Genes: GSB_151020-t26_1-p1

51. L-Lactate dehydrogenase (ferricytochrome)
   2 Ferricytochrome c + L-Lactate -> 2 Ferrocytochrome c C42H53FeN8O6S2 + 2 H+ + Pyruvate  (cytosol)
   Genes: GSB_17116-t26_1-p1

52. Phosphatidylserine decarboxylase  yeast specific  mitochondrial
   H+ + 0.01 Phosphatidylserine yeast specific -> CO2 + 0.01 Phosphatidylethanolamine yeast specific  (cytosol)
   Genes: GSB_151020-t26_1-p1

53. Butanal:NAD+ oxidoreductase (CoA-acylating), chloroplast
   Butanal + Coenzyme A + Nicotinamide adenine dinucleotide -> Butanoyl-CoA + H+ + Nicotinamide adenine dinucleotide - reduced  (cytosol)
   Genes: GSB_93358-t26_1-p1

54. protein aggregate reaction for biomass
   0.1364 L-Alanyl-tRNA(Ala) + 0.1349 L-Arginyl-tRNA(Arg) + 0.6245 L-Asparaginyl-tRNA(Asn) + 0.2994 L-Aspartyl-tRNA(Asp) + 0.0674 L-Cysteinyl-tRNA(Cys) + 0.1 N Formylmethionyl tRNA + 0.1353 L-Glutaminyl-tRNA(Gln) + 0.3505 L-Glutamyl-tRNA(Glu) + 0.1827 Glycyl-tRNA(Gly) + 0.1063 L-Histidyl-tRNA(His) + 0.3566 L-Isoleucyl-tRNA(Ile) + 0.3405 L-Leucyl-tRNA(Leu) + 0.5124 L-Lysine-tRNA (Lys) + 0.1019 L-Methionyl-tRNA (Met) + 0.1823 L-Phenylalanyl-tRNA(Phe) + 0.1085 L-Prolyl-tRNA(Pro) + 0.3055 L-Seryl-tRNA(Ser) + 0.2045 L-Threonyl-tRNA(Thr) + 0.02095 L-Tryptophanyl-tRNA(Trp) + 0.1379 L-Tyrosyl-tRNA(Tyr) + 0.203 L-Valyl-tRNA(Val) -> protein  (cytosol)

55. dgl_prod5
   1 2 Diacyl sn glycerol dihexadecanoyl n C160 -> diacyl - phosphatidylglycerol (total)  (cytosol)

56. lipid aggregate reaction for biomass
   0.2 acyl - phosphatidylglycerol (total) + 4 diacyl - phosphatidylglycerol (total) + 35 Phosphatidylcholine (total) + 18 Phosphatidylethanolamine (total) + 1.5 Phosphatidylglycerol (total) + 4.25 Phosphatidylinositol (total) + 0.519 holesterol + 14 Sphingomyelin (generic) + 1.5 triacylglycerols (total) -> lipid  (cytosol)

57. dgl_prod2
   1 2 Diacyl sn glycerol didodecanoyl n C120 -> diacyl - phosphatidylglycerol (total)  (cytosol)

58. dgl_prod8
   1 2 Diacyl sn glycerol dioctadec 11 enoyl n C181 -> diacyl - phosphatidylglycerol (total)  (cytosol)

59. dgl_prod3
   1 2 Diacyl sn glycerol ditetradecanoyl n C140 -> diacyl - phosphatidylglycerol (total)  (cytosol)

60. dgl_prod6
   1 2 Diacyl sn glycerol dihexadec 9 enoyl n C161 -> diacyl - phosphatidylglycerol (total)  (cytosol)

61. dgl_prod1
   diacylglycerols (total) -> diacyl - phosphatidylglycerol (total)  (cytosol)

62. dgl_prod7
   1 2 Diacyl sn glycerol dioctadecanoyl n C180 -> diacyl - phosphatidylglycerol (total)  (cytosol)

63. dgl_prod4
   1 2 Diacyl sn glycerol ditetradec 7 enoyl n C141 -> diacyl - phosphatidylglycerol (total)  (cytosol)

64. lipid6
   Rtotal c <-> Decanoate (n-C10:0) + Dodecanoate (n-C12:0) + Hexadecanoate (n-C16:0) + Hexadecenoate (n-C16:1) + Hexanoate (n-C6:0) + Octadecanoate (n-C18:0) + Octadecenoate (n-C18:1) + Octanoate (n-C8:0) + Tetradecanoate (n-C14:0) + Tetradecenoate (n-C14:1)  (extracellular space)

65. lipid1
   Rtotal c <-> Decanoate (n-C10:0) + Dodecanoate (n-C12:0) + Hexadecanoate (n-C16:0) + Hexadecenoate (n-C16:1) + Hexanoate (n-C6:0) + Octadecanoate (n-C18:0) + Octadecenoate (n-C18:1) + Octanoate (n-C8:0) + Tetradecanoate (n-C14:0) + Tetradecenoate (n-C14:1)  (cytosol)

66. Aspartate aminotransferase, glutamate forming
   3-Sulfino-L-alanine + 2-Oxoglutarate -> 3-Sulfinopyruvate + L-Glutamate  (cytosol)
   Genes: GSB_91056-t26_1-p1

67. Aspartate aminotransferase, cysteine forming
   L-Glutamate + Mercaptopyruvate -> 2-Oxoglutarate + L-Cysteine  (cytosol)
   Genes: GSB_91056-t26_1-p1

68. Aspartate aminotransferase, glutamate forming, mitochondria
   3-Sulfino-L-alanine + 2-Oxoglutarate -> 3-Sulfinopyruvate + L-Glutamate  (cytosol)
   Genes: GSB_91056-t26_1-p1

69. Aspartate aminotransferase, cysteine forming, mitochondria
   L-Glutamate + Mercaptopyruvate -> 2-Oxoglutarate + L-Cysteine  (cytosol)
   Genes: GSB_91056-t26_1-p1

70. generic_biomass
   0.1364 L-Alanine + 0.1349 L-Arginine + 0.6245 L-Asparagine + 0.2994 L-Aspartate + 60.01 ATP + 0.0674 L-Cysteine + 0.1353 L-Glutamine + 0.3505 L-Glutamate + 0.1827 Glycine + 0.1063 L-Histidine + 0.3566 L-Isoleucine + 0.3405 L-Leucine + 0.5124 L-Lysine + 0.1019 L-Methionine + 0.1823 L-Phenylalanine + 0.1085 L-Proline + 0.3055 L-Serine + 0.2045 L-Threonine + 0.02095 L-Tryptophan + 0.1379 L-Tyrosine + 0.203 L-Valine -> 59.81 ADP + biomass + 59.81 H+ + 59.806 Phosphate  (cytosol)

71. L-Phenylalanine:2-oxoglutarate aminotransferase, chloroplast
   L-Glutamate + Phenylpyruvate -> 2-Oxoglutarate + L-Phenylalanine  (cytosol)
   Genes: GSB_91056-t26_1-p1